AGORA2 Streptococcus agalactiae STIR CD 22: Glyoxylate and dicarboxylate metabolism
Organism: Streptococcus agalactiae STIR CD 22
6 reactions and 7 genes.

1. 3-Ethylmalate glyoxylate-lyase (CoA-butanoylating) (EMGL)
   3-Ethylmalate + CoA + H+ ⇌ Butanoyl-CoA + glyoxylate + H2O  (cytosol)
   Genes: WP_000586353.1

2. Glyoxylate Oxidase (GLXO1)
   glyoxylate + H2O + NAD+ → 2 H+ + NADH + oxalate(2-)  (cytosol)
   Genes: WP_000323650.1
   MetaNetX MNXR100304

3. Glycolate dehydrogenase (NAD) (GLYCLTDx), EC 1.1.1.26
   glyoxylate + H+ + NADH → glycolate + NAD+  (cytosol)
   Genes: (SAG0126_RS116900 and SAG0126_RS116900) or SAG0126_RS116900
   MetaNetX MNXR2759

4. Glycolate Dehydrogenase (NADP) (GLYCLTDy), EC 1.1.1.79
   glyoxylate + H+ + NADPH → glycolate + NADP+  (cytosol)
   Genes: SAG0126_RS116900 and SAG0126_RS116900
   Rhea 10995; KEGG R00465; MetaNetX MNXR100332

5. Glycoaldehyde:CO2 ligase (GCALDL), EC 4.1.1.40
   CO2 + glycolaldehyde → H+ + 3-hydroxypyruvate  (cytosol)
   Genes: QOR44_RS02390 or SAG0126_RS115990
   MetaNetX MNXR3013

6. hydroxypyruvate isomerase (HPYRI), EC 5.3.1.22
   3-hydroxypyruvate ⇌ 2-Hydroxy-3-oxopropanoate  (cytosol)
   Genes: lacA or WP_000686152.1
   MetaNetX MNXR3014

Genes: WP_000586353.1, QOR44_RS02390, SAG0126_RS115990, WP_000323650.1, SAG0126_RS116900, lacA, WP_000686152.1